Alternate Carbon, Levulinate Metabolism in an organism or community that the file does not name
Subsystem of SRR9205772.asm1 (Gibbons-Lab/2021_microbiome_course_data), a genome-scale metabolic model of an organism or community that the file does not name. It holds 7 reactions and 2 genes.
The model file names no subsystems; reactions are grouped by the subsystem or pathway that their identifiers have in BiGG, VMH, KEGG or MetaCyc, so a group may be only a fragment of its pathway.

reaction | equation | compartment | EC | gene rule | PMID
Levulinate CoA ligase | 4 Oxopentanoate + ATP + CoA → 4 Oxopentanoyl CoA + AMP + Diphosphate | cytosol | - | k141_22_12 | -
4 Oxopentanoyl CoA 4 dehydrogenase (NAD) | 4 Oxopentanoyl CoA + H+ + NADH → 4 Hydroxypentanoyl CoA + NAD+ | cytosol | - | k141_102_54 | -
4 Hydroxypentanoyl CoA kinase | 4 Hydroxypentanoyl CoA + ATP → 4 Phosphooxypentanoyl CoA + ADP + H+ | cytosol | - | - | -
4 (Phosphooxy pentanoyl CoA mutase | 4 Phosphooxypentanoyl CoA → 3 Pentenoyl CoA + Phosphate | cytosol | - | - | -
4 (Phosphooxy pentanoyl CoA mutase | 3 Pentenoyl CoA ⇌ 2 Pentenoyl CoA | cytosol | - | - | -
4 (Phosphooxy pentanoyl CoA mutase | 2 Pentenoyl CoA + H2O → 3-Hydroxypentoyl-CoA | cytosol | - | - | -
4 Oxopentanoyl CoA 4 dehydrogenase (NADP) | 4 Oxopentanoyl CoA + H+ + NADPH → 4 Hydroxypentanoyl CoA + NADP+ | cytosol | - | k141_102_54 | -

Genes: k141_102_54, k141_22_12